Alcanivorax-pacificus (paromita98/RECONSTRUCTION-OF-GENOME-SCALE-METABOLIC-MODEL): toluene degradation II (aerobic) (via 4-methylcatechol)
Organism: Isoalcanivorax pacificus
12 reactions and 1 gene.

1. Catechol:oxygen 2,3-oxidoreductase(decyclizing) (rxn00587_c0), EC 1.13.11.2
   O2 + Catechol => H+ + 2-Hydroxymuconic semialdehyde  (cytosol)

2. 2-oxopent-4-enoate hydratase (rxn01893_c0), EC 4.2.1.80
   H2O + Oxopent-4-enoate => 4-Hydroxy-2-oxovalerate  (cytosol)
   Genes: NZ_CP004387_1_1557773_1558552

3. 3-Methylcatechol:oxygen 2,3-oxidoreductase(decyclizing) (rxn02861_c0), EC 1.13.11.2
   O2 + 3-Methylcatechol => H+ + 2-Hydroxy-6-oxo-hept-2,4-dienoate  (cytosol)

4. 4-Carboxy-4-hydroxy-2-oxoadipate hydro-lyase (rxn03272_c0), EC 4.2.1.80
   4-Carboxy-4-hydroxy-2-oxoadipate <=> H2O + 4-Carboxy-2-oxo-3-hexenedioate  (cytosol)
   Genes: NZ_CP004387_1_1557773_1558552

5. 4-Methylcatechol:oxygen 2,3-oxidoreductase(decyclizing) (rxn03607_c0), EC 1.13.11.2
   O2 + 4-Methylcatechol => H+ + 2-Hydroxy-5-methyl-cis,cis-muconic semialdehyde  (cytosol)

6. rxn03609 (rxn03609_c0), EC 4.2.1.80
   H2O + 2-Oxohex-trans-4-enoate <=> 4-Hydroxy-2-oxohexanoate  (cytosol)
   Genes: NZ_CP004387_1_1557773_1558552

7. rxn03704 (rxn03704_c0), EC 1.13.11.2
   O2 + 3-Vinylcatechol => H+ + 2-Hydroxy-6-oxoocta-2,4,7-trienoate  (cytosol)

8. rxn03706 (rxn03706_c0), EC 1.13.11.2
   O2 + 4-Chlorocatechol => H+ + 5-Chloro-2-hydroxymuconic semialdehyde  (cytosol)

9. 4-Hydroxy-2-oxohexanoate hydro-lyase (rxn04095_c0), EC 4.2.1.80
   H2O + 2-Hydroxy-cis-hex-2,4-dienoate => 4-Hydroxy-2-oxohexanoate  (cytosol)
   Genes: NZ_CP004387_1_1557773_1558552

10. 2,3-dihydroxybenzenesulfonate 2,3-dioxygenase (rxn07602_c0), EC 1.13.11.2
   H2O + O2 + 3-Sulfocatechol => 2 H+ + Sulfite + 2-Hydroxymuconate  (cytosol)

11. 4-oxalmesaconate hydratase (rxn12708_c0), EC 4.2.1.80
   H2O + 4-Carboxy-2-hydroxyhexa-2,4-dienedioate <=> 4-oxalcitromalate  (cytosol)
   Genes: NZ_CP004387_1_1557773_1558552

12. 2-keto-4-pentenoate (vinylpyruvate)hydratase (rxn17400_c0), EC 4.2.1.80
   H2O + 2-keto-4-pentenoate => 4-Hydroxy-2-oxovalerate  (cytosol)
   Genes: NZ_CP004387_1_1557773_1558552